One subsystem of AGORA2 Escherichia coli KTE162, a genome-scale metabolic model of Escherichia coli KTE162, version 2.01: 4 reactions and 6 genes.

1. 4 hydroxybenzoate carboxy lyase phenol forming
   4-hydroxybenzoate + H+ <=> CO2 + Phenol  (cytosol)
   Genes: A31I_RS00810

2. 4-Nitrophenyl phosphate phosphohydrolase, EC 3.1.3.1, 3.1.3.2, 3.1.3.41
   4-nitrophenyl phosphate(2-) + H2O => H+ + phosphate + 4-Hydroxynitrobenzene, p-Nitrophenol  (cytosol)
   Genes: (A31I_RS20135 or WP_001295821.1) or WP_000114251.1

3. ATP:anthranilate N-adenylyltransferase
   anthranilate + ATP <=> N-Adenylylanthranilate + Diphosphate  (cytosol)
   Genes: A31I_RS21650

4. Acylamide aminohydrolase, EC 3.5.1.4
   Benzamide + H2O => benzoate + Ammonium  (cytosol)
   Genes: A31I_RS20700

Subsystem: Aminobenzoate degradation